One subsystem of AGORA2 Escherichia coli DEC3E, a genome-scale metabolic model of Escherichia coli DEC3E, version 2.01: 30 reactions and 32 genes.

1. 3-deoxy-D-manno-octulosonic-acid 8-phosphate synthease, reversible, EC 2.5.1.55
   D-Arabinose 5-phosphate + Water + Phosphoenolpyruvate ⇌ 3-Deoxy-D-manno-octulosonate 8-phosphate + hydrogenphosphate  (cytosol)
   Genes: BC54_RS17045
   MetaNetX MNXR3176

2. 3-deoxy-manno-octulosonate-8-phosphatase, EC 3.1.3.45
   Water + 3-Deoxy-D-manno-octulosonate 8-phosphate → 3-Deoxy-D-manno-2-octulosonate + hydrogenphosphate  (cytosol)
   Genes: BC54_RS05990
   MetaNetX MNXR3175

3. 3-deoxy-manno-octulosonate cytidylyltransferase, EC 2.7.7.38
   CTP + 3-Deoxy-D-manno-2-octulosonate → CMP-3-deoxy-D-manno-octulosonate + Diphosphate  (cytosol)
   Genes: (BC54_RS19445 or WP_000011613.1) or (BC54_RS15560 or WP_000890958.1 or WP_000922446.1 or BC54_RS23750)
   MetaNetX MNXR69298

4. 3-deoxy-D-manno-octulosonic acid transferase, EC 2.4.99.13
   CMP-3-deoxy-D-manno-octulosonate + KDO-lipid IV(A) ⇌ CMP + proton + KDO(2)-lipid IV(A)  (cytosol)
   MetaNetX MNXR3620

5. Endotoxin Synthesis (lauroyl transferase), EC 2.3.1.-
   Dodecanoyl-ACP (n-C12:0ACP) + KDO(2)-lipid IV(A) → acyl carrier protein + KDO(2)-lipid IV(A) with laurate  (cytosol)
   Genes: BC54_RS13600 or BC54_RS10060 or BC54_RS19855 or BC54_RS18120
   MetaNetX MNXR37169

6. Endotoxin Synthesis (myristoyl transferase), EC 2.3.1.-
   KDO(2)-lipid IV(A) with laurate + Myristoyl-ACP (n-C14:0ACP) → acyl carrier protein + KDO(2)-lipid (A)  (cytosol)
   Genes: WP_001358912.1
   MetaNetX MNXR26675

7. heptosyltransferase I (LPS core synthesis), EC 2.4.1.-
   ADP-L-glycero-D-manno-heptose + KDO(2)-lipid (A) → ADP + proton + heptosyl-kdo2-lipidA  (cytosol)
   Genes: BC54_RS03990
   MetaNetX MNXR2941

8. heptosyltransferase II (LPS core synthesis), EC 2.4.1.-
   ADP-L-glycero-D-manno-heptose + heptosyl-kdo2-lipidA → ADP + proton + heptosyl-heptosyl-kdo2-lipidA  (cytosol)
   Genes: BC54_RS03995
   MetaNetX MNXR2942

9. LPS heptose kinase I (LPS core synthesis), EC 2.7.1.166
   ATP + heptosyl-heptosyl-kdo2-lipidA → ADP + proton + phospho-heptosyl-heptosyl-kdo2-lipidA  (cytosol)
   Genes: BC54_RS03960
   MetaNetX MNXR69227

10. heptosyltransferase III (LPS core synthesis), EC 2.4.1.-
   ADP-L-glycero-D-manno-heptose + phospho-heptosyl-heptosyl-kdo2-lipidA → ADP + proton + heptosyl-phospho-heptosyl-heptosyl-kdo2-lipidA  (cytosol)
   Genes: BC54_RS03950
   MetaNetX MNXR83108

11. LPS heptose kinase II (LPS core synthesis), EC 2.7.1.167
   ATP + heptosyl-phospho-heptosyl-heptosyl-kdo2-lipidA → ADP + proton + phospho-heptosyl-phospho-heptosyl-heptosyl-kdo2-lipidA  (cytosol)
   Genes: BC54_RS03970
   MetaNetX MNXR69228

12. 3-deoxy-D-manno-octulosonic acid transferase III (LPS core biosynthesis), EC 2.4.99.12
   CMP-3-deoxy-D-manno-octulosonate + phospho-heptosyl-phospho-heptosyl-heptosyl-kdo2-lipidA → CMP + proton + kdo-phospho-heptosyl-phospho-heptosyl-heptosyl-kdo2-lipidA  (cytosol)
   MetaNetX MNXR69478

13. rhamnosyltransferase I (LPS core biosynthesis), EC 2.4.1.-
   dTDP-L-rhamnose + kdo-phospho-heptosyl-phospho-heptosyl-heptosyl-kdo2-lipidA → dTDP + proton + inner core oligosaccharide lipid A (E coli)  (cytosol)
   MetaNetX MNXR94267

14. glucosyltransferase I (LPS core synthesis), EC 2.4.1.-
   inner core oligosaccharide lipid A (E coli) + UDPglucose → glucosyl-inner core oligosaccharide lipid A + proton + UDP  (cytosol)
   Genes: BC54_RS03955
   MetaNetX MNXR94192

15. galactosyltransferase I (LPS core synthesis), EC 2.4.1.-
   glucosyl-inner core oligosaccharide lipid A + UDPglucose → galactosyl-glucosyl-inner core oligosaccharide lipid A + proton + UDP  (cytosol)
   MetaNetX MNXR69104

16. glucosyltransferase II (LPS core synthesis), EC 2.4.1.-
   galactosyl-glucosyl-inner core oligosaccharide lipid A + UDPglucose → glucosyl-galactosyl-glucosyl-inner core oligosaccharide lipid A + proton + UDP  (cytosol)
   Genes: BC54_RS03965
   MetaNetX MNXR69158

17. glucosyltransferase III (LPS core synthesis), EC 2.4.1.-
   glucosyl-galactosyl-glucosyl-inner core oligosaccharide lipid A + UDPglucose → glucosyl-glucosyl-galactosyl-glucosyl-inner core oligosaccharide lipid A + proton + UDP  (cytosol)
   MetaNetX MNXR69159

18. heptosyltransferase IV (LPS core synthesis), EC 2.4.1.56
   ADP-L-glycero-D-manno-heptose + glucosyl-glucosyl-galactosyl-glucosyl-inner core oligosaccharide lipid A → ADP + core oligosaccharide lipid A + proton  (cytosol)
   Genes: BC54_RS03980
   MetaNetX MNXR83109

19. 3-deoxy-D-manno-octulosonic acid transferase, EC 2.4.99.12
   CMP-3-deoxy-D-manno-octulosonate + 2,3,23-Tetrakis(beta-hydroxymyristoyl)-D-glucosaminyl-1,6-beta-D-glucosamine 1,4-bisphosphate → CMP + proton + KDO-lipid IV(A)  (cytosol)
   MetaNetX MNXR3619

20. sedoheptulose 7-phosphate isomerase (reversible), EC 5.3.1.-
   Sedoheptulose 7-phosphate ⇌ D-Glycero-D-manno-heptose 7-phosphate  (cytosol)
   MetaNetX MNXR19002

21. D-glycero-D-manno-heptose 7-phosphate kinase, EC 2.7.1.167, 2.7.7.70
   ATP + D-Glycero-D-manno-heptose 7-phosphate → ADP + D-Glycero-D-manno-heptose 1,7-bisphosphate + proton  (cytosol)
   MetaNetX MNXR58824

22. D-glycero-D-manno-heptose 1,7-bisphosphate phosphatase, EC 3.1.3.82, 3.1.3.83
   D-Glycero-D-manno-heptose 1,7-bisphosphate + Water → D-Glycero-D-manno-heptose 1-phosphate + hydrogenphosphate  (cytosol)
   Genes: BC54_RS23620
   MetaNetX MNXR2786

23. D-glycero-D-manno-hepose 1-phosphate adenyltransferase, EC 2.7.1.167, 2.7.7.70
   ATP + D-Glycero-D-manno-heptose 1-phosphate + proton → ADP-D-glycero-D-manno-heptose + Diphosphate  (cytosol)
   MetaNetX MNXR74523

24. ADP-D-glycero-D-manno-heptose epimerase, EC 5.1.3.20
   ADP-D-glycero-D-manno-heptose → ADP-L-glycero-D-manno-heptose  (cytosol)
   Genes: BC54_RS04000 or WP_001301833.1
   MetaNetX MNXR74422

25. dTDP-4-dehydrorhamnose reductase, reversible, EC 1.1.1.133
   dTDP-4-dehydro-6-deoxy-L-mannose(2-) + proton + Nicotinamide adenine dinucleotide phosphate - reduced ⇌ dTDP-L-rhamnose + Nicotinamide adenine dinucleotide phosphate  (cytosol)
   MetaNetX MNXR69950

26. UDP-3-O-acetylglucosamine deacetylase, EC 3.5.1.108
   Water + UDP-3-O-(3-hydroxytetradecanoyl)-N-acetylglucosamine → Acetate + UDP-3-O-(3-hydroxytetradecanoyl)-D-glucosamine  (cytosol)
   Genes: BC54_RS24110 or WP_000595482.1
   MetaNetX MNXR56025

27. UDP-3-O-(3-hydroxymyristoyl)glucosamine acyltransferase, EC 2.3.1.191
   (R)-3-Hydroxytetradecanoyl-[acyl-carrier protein] + UDP-3-O-(3-hydroxytetradecanoyl)-D-glucosamine → acyl carrier protein + proton + UDP-2,3-bis(3-hydroxytetradecanoyl)glucosamine  (cytosol)
   Genes: BC54_RS23730
   MetaNetX MNXR38093

28. Lipid A disaccaride synthase, EC 2.4.1.182
   2,3-Bis(3-hydroxytetradecanoyl)-beta-D-glucosaminyl 1-phosphate + UDP-2,3-bis(3-hydroxytetradecanoyl)glucosamine → proton + Lipid A Disaccharide + UDP  (cytosol)
   Genes: WP_000139661.1 or BC54_RS23715
   MetaNetX MNXR55674

29. Tetraacyldisaccharide 4kinase, EC 2.7.1.130
   ATP + Lipid A Disaccharide → ADP + proton + 2,3,23-Tetrakis(beta-hydroxymyristoyl)-D-glucosaminyl-1,6-beta-D-glucosamine 1,4-bisphosphate  (cytosol)
   Genes: WP_000570541.1 or BC54_RS19460
   MetaNetX MNXR5010

30. UDP-sugar hydrolase, EC 3.6.1.45
   Water + UDP-2,3-bis(3-hydroxytetradecanoyl)glucosamine → 2 proton + 2,3-Bis(3-hydroxytetradecanoyl)-beta-D-glucosaminyl 1-phosphate + UMP  (cytosol)
   Genes: BC54_RS21860
   MetaNetX MNXR5314

Subsystem: Lipopolysaccharide biosynthesis